Metabolic pathways - Streptomyces rapamycinicus (part 5 of 9)
KEGG pathway src01100
Organism: Streptomyces rapamycinicus (Prokaryotes > Bacteria > Actinomycetota > Streptomyces)
The steps and any description are KEGG's general ones. This genome's genes are matched to them by orthology.

Pyrimidine degradation, uracil => beta-alanine, thymine => 3-aminoisobutanoate (module M00046, partly present)
(6) (R)-3-Ureidoisobutyrate <=> (R)-3-Amino-2-methylpropanoate. (R)-3-Ureidoisobutyrate + H2O <=> (R)-3-Amino-2-methylpropanoate + CO2 + Ammonia (R04666, EC 3.5.1.6). Catalysed by beta-ureidopropionase: M271_13390; beta-ureidopropionase / N-carbamoyl-L-amino-acid hydrolase: M271_29320, M271_47735.

Glucuronate degradation, glucuronate => pyruvate + glyceraldehyde-3P (module M00061, partly present)
(1) D-Glucuronate <=> D-Fructuronate. Reaction R01482. No gene is listed for this step.
(2) D-Fructuronate <=> D-Mannonate. D-Mannonate + NAD+ <=> D-Fructuronate + NADH + H+ (R02454, EC 1.1.1.57). Catalysed by fructuronate reductase: M271_05305, M271_44700.
(3) D-Mannonate <=> 2-Dehydro-3-deoxy-D-gluconate. D-Mannonate <=> 2-Dehydro-3-deoxy-D-gluconate + H2O (R05606, EC 4.2.1.8). Catalysed by mannonate dehydratase: M271_03940, M271_05300, M271_44705.
(4) 2-Dehydro-3-deoxy-D-gluconate <=> 2-Dehydro-3-deoxy-6-phospho-D-gluconate. ATP + 2-Dehydro-3-deoxy-D-gluconate <=> ADP + 2-Dehydro-3-deoxy-6-phospho-D-gluconate (R01541, EC 2.7.1.45). Catalysed by 2-dehydro-3-deoxygluconokinase: M271_13540, M271_14530, M271_19020.
(5) 2-Dehydro-3-deoxy-6-phospho-D-gluconate <=> Pyruvate + D-Glyceraldehyde 3-phosphate. 2-Dehydro-3-deoxy-6-phospho-D-gluconate <=> D-Glyceraldehyde 3-phosphate + Pyruvate (R05605, EC 4.1.2.14). Catalysed by 2-dehydro-3-deoxyphosphogluconate aldolase / (4S)-4-hydroxy-2-oxoglutarate aldolase: M271_13535, M271_14520, M271_34200, M271_39265, M271_42415.

Tyrosine degradation, tyrosine => homogentisate (module M00044, partly present)
(1) L-Tyrosine <=> 3-(4-Hydroxyphenyl)pyruvate. L-Tyrosine + 2-Oxoglutarate <=> 3-(4-Hydroxyphenyl)pyruvate + L-Glutamate (R00734, EC 2.6.1.1, 2.6.1.9). Catalysed by aspartate aminotransferase: M271_21730; histidinol-phosphate aminotransferase: M271_00335, M271_25440, M271_36120, M271_36970, M271_47035, M271_48185.
(2) 3-(4-Hydroxyphenyl)pyruvate <=> Homogentisate. 3-(4-Hydroxyphenyl)pyruvate + Oxygen <=> Homogentisate + CO2 (R02521, EC 1.13.11.27). Catalysed by 4-hydroxyphenylpyruvate dioxygenase: M271_30210.
(3) Homogentisate <=> 4-Maleylacetoacetate. Homogentisate + Oxygen <=> 4-Maleylacetoacetate (R02519, EC 1.13.11.5). Catalysed by homogentisate 1,2-dioxygenase: M271_37955.
(4) 4-Maleylacetoacetate <=> 4-Fumarylacetoacetate. Reaction R03181. No gene is listed for this step.
(5) 4-Fumarylacetoacetate <=> Acetoacetate + Fumarate. Acetoacetate + Fumarate <=> 4-Fumarylacetoacetate + H2O (R01364, EC 3.7.1.2). Catalysed by fumarylacetoacetase: M271_22045.

Biotin biosynthesis, pimeloyl-ACP/CoA => biotin (module M00123, partly present)
(1) Pimeloyl-[acyl-carrier protein] <=> 8-Amino-7-oxononanoate. Pimeloyl-[acyl-carrier protein] + L-Alanine <=> 8-Amino-7-oxononanoate + Acyl-carrier protein + CO2 (R10124, EC 2.3.1.47). Catalysed by 8-amino-7-oxononanoate synthase: M271_04075, M271_07835.
(2) New starting compound: Pimeloyl-CoA <=> 8-Amino-7-oxononanoate. Pimeloyl-CoA + L-Alanine <=> 8-Amino-7-oxononanoate + CoA + CO2 (R03210, EC 2.3.1.47). Catalysed by 8-amino-7-oxononanoate synthase: M271_04075, M271_07835.
(3) 8-Amino-7-oxononanoate <=> 7,8-Diaminononanoate. S-Adenosyl-L-methionine + 8-Amino-7-oxononanoate <=> S-Adenosyl-4-methylthio-2-oxobutanoate + 7,8-Diaminononanoate (R03231, EC 2.6.1.62). Catalysed by adenosylmethionine---8-amino-7-oxononanoate aminotransferase: M271_07840.
(4) 7,8-Diaminononanoate <=> Dethiobiotin. ATP + 7,8-Diaminononanoate + CO2 <=> ADP + Orthophosphate + Dethiobiotin (R03182, EC 6.3.3.3). Catalysed by dethiobiotin synthetase: M271_07845.
(5) Dethiobiotin <=> Biotin. Reaction R01078. No gene is listed for this step.

Nicotinate degradation, nicotinate => fumarate (module M00622, partly present)
(1) Nicotinate <=> 6-Hydroxynicotinate. Reaction R09473. No gene is listed for this step.
(2) 6-Hydroxynicotinate <=> 2,5-Dihydroxypyridine. Reaction R08764. No gene is listed for this step.
(3) 2,5-Dihydroxypyridine <=> N-Formylmaleamic acid. 2,5-Dihydroxypyridine + Oxygen <=> N-Formylmaleamic acid (R09125, EC 1.13.11.9). Catalysed by 2,5-dihydroxypyridine 5,6-dioxygenase: M271_44585.
(4) N-Formylmaleamic acid <=> Maleamate. N-Formylmaleamic acid + H2O <=> Maleamate + Formate (R09126, EC 3.5.1.106). Catalysed by N-formylmaleamate deformylase: M271_44545.
(5) Maleamate <=> Maleic acid. Maleic acid + Ammonia <=> Maleamate + H2O (R03540, EC 3.5.1.107). Catalysed by maleamate amidohydrolase: M271_44550.
(6) Maleic acid <=> Fumarate (R01087, EC 5.2.1.1). Catalysed by maleate isomerase: M271_30770, M271_44540.

Trehalose biosynthesis, D-glucose-1P => trehalose (module M00565, partly present)
(1) D-Glucose 1-phosphate <=> ADP-glucose. Reaction R00948. No gene is listed for this step.
(2) ADP-glucose <=> Amylose. Reaction R02421. No gene is listed for this step.
(3) Amylose <=> Starch (R02110, EC 2.4.1.18). Catalysed by 1,4-alpha-glucan branching enzyme: M271_16695.
(4) Starch <=> Maltodextrin. Starch + n H2O <=> (n+1) Maltodextrin (R11261, EC 3.2.1.68). Catalysed by isoamylase: M271_14100.
(5) Maltodextrin <=> 1-alpha-D-[(1->4)-alpha-D-Glucosyl](n-1)-alpha-D-glucopyranoside (R01824, EC 5.4.99.15). Catalysed by (1->4)-alpha-D-glucan 1-alpha-D-glucosylmutase: M271_14120.
(6) 1-alpha-D-[(1->4)-alpha-D-Glucosyl](n-1)-alpha-D-glucopyranoside <=> alpha,alpha-Trehalose. 1-alpha-D-[(1->4)-alpha-D-Glucosyl](n-1)-alpha-D-glucopyranoside + H2O <=> alpha,alpha-Trehalose + Maltodextrin (R11256, EC 3.2.1.141). Catalysed by maltooligosyltrehalose trehalohydrolase: M271_14135.

Fatty acid biosynthesis, initiation (module M00082, partly present)
(1) Acetyl-CoA <=> Malonyl-CoA. ATP + Acetyl-CoA + HCO3- <=> ADP + Orthophosphate + Malonyl-CoA (R00742, EC 6.4.1.2). Catalysed by acetyl-CoA/propionyl-CoA/long-chain acyl-CoA carboxylase, biotin carboxylase, biotin carboxyl carrier protein: M271_49155.
(2) Malonyl-CoA <=> Malonyl-[acyl-carrier protein]. Malonyl-CoA + Acyl-carrier protein <=> CoA + Malonyl-[acyl-carrier protein] (R01626, EC 2.3.1.39). Catalysed by [acyl-carrier-protein] S-malonyltransferase: M271_04615, M271_30670, M271_31675, M271_33380, M271_46345.
(3) From the substrate of step 1: Acetyl-CoA <=> Acetyl-[acyl-carrier protein]. Reaction R01624. No gene is listed for this step.
(4) Acetyl-[acyl-carrier protein] + Malonyl-[acyl-carrier protein] <=> Acetoacetyl-[acp]. Reaction R04355 (M271_02945, M271_04700, M271_05590, M271_09735, M271_27615, M271_27625, M271_27640, M271_30615, M271_30620, M271_30625, M271_30635, M271_30640, M271_33365, M271_40505, M271_43895, M271_43905, M271_43935, M271_49090), as in step 1 of module M00083.
Alternative to steps 3-4: Acetyl-CoA + Malonyl-[acyl-carrier protein] <=> Acetoacetyl-[acp]. Acetyl-CoA + Malonyl-[acyl-carrier protein] <=> Acetoacetyl-[acp] + CoA + CO2 (R10707, EC 2.3.1.180). Catalysed by 3-oxoacyl-[acyl-carrier-protein] synthase III: M271_17610, M271_33375, M271_41260.

Molybdenum cofactor biosynthesis, GTP => molybdenum cofactor (module M00880, partly present)
(1) GTP <=> (8S)-3',8-Cyclo-7,8-dihydroguanosine 5'-triphosphate. GTP + S-Adenosyl-L-methionine + Reduced acceptor <=> (8S)-3',8-Cyclo-7,8-dihydroguanosine 5'-triphosphate + 5'-Deoxyadenosine + L-Methionine + Acceptor (R09394, EC 4.1.99.22). Catalysed by GTP 3',8-cyclase: M271_37145.
(2) (8S)-3',8-Cyclo-7,8-dihydroguanosine 5'-triphosphate <=> Precursor Z. (8S)-3',8-Cyclo-7,8-dihydroguanosine 5'-triphosphate + H2O <=> Precursor Z + Diphosphate (R11372, EC 4.6.1.17). Catalysed by cyclic pyranopterin monophosphate synthase: M271_19925.
(3) Precursor Z <=> Molybdopterin. Precursor Z + 2 Thiocarboxy-[sulfur-carrier protein] <=> Molybdopterin + 2 Sulfur-carrier protein (R09395, EC 2.8.1.12). Catalysed by molybdopterin synthase catalytic subunit: M271_17920.
(4) Molybdopterin <=> Adenylated molybdopterin. Reaction R09726. No gene is listed for this step.
(5) Adenylated molybdopterin <=> Molybdoenzyme molybdenum cofactor. Adenylated molybdopterin + Molybdate <=> Molybdoenzyme molybdenum cofactor + AMP + H2O (R09735, EC 2.10.1.1). Catalysed by molybdopterin molybdotransferase: M271_19930, M271_24870.

Ergothioneine biosynthesis, bacteria, histidine => ergothioneine (module M01062, partly present)
(1) L-Glutamate + L-Cysteine <=> gamma-L-Glutamyl-L-cysteine. Reaction R00894 (M271_04960), as in step 1 of module M00118.
(2) New starting compound: L-Histidine <=> Hercynine. L-Histidine + 3 S-Adenosyl-L-methionine + H+ <=> Hercynine + 3 S-Adenosyl-L-homocysteine (R01169, EC 2.1.1.44). Catalysed by L-histidine Nalpha-methyltransferase: M271_04975.
(3) gamma-L-Glutamyl-L-cysteine + Hercynine <=> gamma-L-Glutamyl-S-(hercyn-2-yl)-L-cysteine S-oxide. Hercynine + gamma-L-Glutamyl-L-cysteine + Oxygen <=> gamma-L-Glutamyl-S-(hercyn-2-yl)-L-cysteine S-oxide + H2O (R11013, EC 1.14.99.50). Catalysed by gamma-glutamyl hercynylcysteine S-oxide synthase: M271_04965.
(4) gamma-L-Glutamyl-S-(hercyn-2-yl)-L-cysteine S-oxide <=> S-(Hercyn-2-yl)-L-cysteine S-oxide. gamma-L-Glutamyl-S-(hercyn-2-yl)-L-cysteine S-oxide + H2O <=> S-(Hercyn-2-yl)-L-cysteine S-oxide + L-Glutamate (R11021, EC 3.5.1.118). Catalysed by gamma-glutamyl hercynylcysteine S-oxide hydrolase: M271_04970.
(5) S-(Hercyn-2-yl)-L-cysteine S-oxide <=> Ergothioneine. Reaction R11023. No gene is listed for this step.

Phenylalanine biosynthesis, chorismate => phenylpyruvate => phenylalanine (module M00024, partly present)
(1) Chorismate <=> Prephenate (R01715, EC 5.4.99.5). Catalysed by chorismate mutase: M271_36305; chorismate mutase: M271_28280, M271_43345; chorismate mutase: M271_37500.
(2) Prephenate <=> Phenylpyruvate. Prephenate <=> Phenylpyruvate + H2O + CO2 (R01373, EC 4.2.1.51, 4.2.1.91). Catalysed by cyclohexadienyl dehydratase: M271_13530; prephenate dehydratase: M271_25555, M271_48375.
(3) Phenylpyruvate <=> L-Phenylalanine. L-Phenylalanine + 2-Oxoglutarate <=> Phenylpyruvate + L-Glutamate (R00694, EC 2.6.1.1, 2.6.1.9). Catalysed by aspartate aminotransferase: M271_21730; histidinol-phosphate aminotransferase: M271_00335, M271_25440, M271_36120, M271_36970, M271_47035, M271_48185.

C1-unit interconversion, prokaryotes (module M00140, partly present)
(1) Tetrahydrofolate <=> 5,10-Methylenetetrahydrofolate. Reaction R00945 (M271_02360, M271_16400, M271_17115, M271_28555), as in step 4 of module M00975.
(2) 5,10-Methylenetetrahydrofolate <=> 5,10-Methenyltetrahydrofolate. 5,10-Methylenetetrahydrofolate + NADP+ <=> 5,10-Methenyltetrahydrofolate + NADPH (R01220, EC 1.5.1.5). Catalysed by methylenetetrahydrofolate dehydrogenase (NADP+) / methenyltetrahydrofolate cyclohydrolase: M271_28450, M271_47715.
(3) 5,10-Methenyltetrahydrofolate <=> 10-Formyltetrahydrofolate. 5,10-Methenyltetrahydrofolate + H2O <=> 10-Formyltetrahydrofolate + H+ (R01655, EC 3.5.4.9). Catalysed by methylenetetrahydrofolate dehydrogenase (NADP+) / methenyltetrahydrofolate cyclohydrolase: M271_28450, M271_47715.
(4) 10-Formyltetrahydrofolate <=> Tetrahydrofolate. Reaction R00943. No gene is listed for this step.

Histidine degradation, histidine => N-formiminoglutamate => glutamate (module M00045, partly present)
(1) L-Histidine <=> Urocanate. L-Histidine <=> Urocanate + Ammonia (R01168, EC 4.3.1.3). Catalysed by histidine ammonia-lyase: M271_29075, M271_29290.
(2) Urocanate <=> 4-Imidazolone-5-propanoate. 4-Imidazolone-5-propanoate <=> Urocanate + H2O (R02914, EC 4.2.1.49). Catalysed by urocanate hydratase: M271_29315.
(3) 4-Imidazolone-5-propanoate <=> N-Formimino-L-glutamate. 4-Imidazolone-5-propanoate + H2O <=> N-Formimino-L-glutamate (R02288, EC 3.5.2.7). Catalysed by imidazolonepropionase: M271_29330.
(4) N-Formimino-L-glutamate <=> N-Formyl-L-glutamate. Reaction R02286. No gene is listed for this step.
(5) N-Formyl-L-glutamate <=> L-Glutamate. Reaction R00525. No gene is listed for this step.

Propanoyl-CoA metabolism, propanoyl-CoA => succinyl-CoA (module M00741, partly present)
(1) Propanoyl-CoA <=> (S)-Methylmalonyl-CoA. ATP + Propanoyl-CoA + HCO3- <=> ADP + Orthophosphate + (S)-Methylmalonyl-CoA (R01859, EC 6.4.1.3). Catalysed by acetyl-CoA/propionyl-CoA/long-chain acyl-CoA carboxylase, biotin carboxylase, biotin carboxyl carrier protein: M271_49155; propionyl-CoA/long-chain acyl-CoA carboxylase carboxyl transferase subunit: M271_49150.
(2) (S)-Methylmalonyl-CoA <=> (R)-Methylmalonyl-CoA. (R)-Methylmalonyl-CoA <=> (S)-Methylmalonyl-CoA (R02765, EC 5.1.99.1). Catalysed by methylmalonyl-CoA/ethylmalonyl-CoA epimerase: M271_16965.
(3) (R)-Methylmalonyl-CoA <=> Succinyl-CoA (R00833, EC 5.4.99.2). Catalysed by methylmalonyl-CoA mutase: M271_06605, M271_06610; methylmalonyl-CoA mutase, N-terminal domain: M271_28660; methylmalonyl-CoA mutase, C-terminal domain: M271_12070.

Isoleucine biosynthesis, pyruvate => 2-oxobutanoate (module M00535, partly present)
(1) Pyruvate <=> (R)-2-Methylmalate. Reaction R07399. No gene is listed for this step.
(2) (R)-2-Methylmalate <=> 2-Methylmaleate. (R)-2-Methylmalate <=> 2-Methylmaleate + H2O (R03896, EC 4.2.1.35). Catalysed by 3-isopropylmalate/(R)-2-methylmalate dehydratase large subunit: M271_15985; 3-isopropylmalate/(R)-2-methylmalate dehydratase small subunit: M271_15980.
(3) 2-Methylmaleate <=> D-erythro-3-Methylmalate. 2-Methylmaleate + H2O <=> D-erythro-3-Methylmalate (R03898, EC 4.2.1.35). Catalysed by 3-isopropylmalate/(R)-2-methylmalate dehydratase large subunit: M271_15985; 3-isopropylmalate/(R)-2-methylmalate dehydratase small subunit: M271_15980.
(4) D-erythro-3-Methylmalate <=> 2-Oxobutanoate. 2-Oxobutanoate + CO2 + NADH + H+ <=> D-erythro-3-Methylmalate + NAD+ (R00994, EC 1.1.1.85). Catalysed by 3-isopropylmalate dehydrogenase: M271_16110.

Keratan sulfate degradation (module M00079, partly present)
(1) Keratan sulfate <=> (Gal)2 (GlcNAc)2 (S)3. Reaction R07805. No gene is listed for this step.
(2) (Gal)2 (GlcNAc)2 (S)3 <=> (Gal)2 (GlcNAc)2 (S)2. Reaction R07806. No gene is listed for this step.
(3) (Gal)2 (GlcNAc)2 (S)2 <=> (Gal)1 (GlcNAc)2 (S)2. Reaction R07807. No gene is listed for this step.
(4) (Gal)1 (GlcNAc)2 (S)2 <=> (Gal)1 (GlcNAc)2 (S)1. G13073 + H2O <=> G13074 + Sulfate (R07808, EC 3.1.6.14). Catalysed by N-acetylglucosamine-6-sulfatase: M271_42700.
(5) (Gal)1 (GlcNAc)2 (S)1 <=> (Gal)1 (GlcNAc)1 (S)1. G13074 + H2O <=> G01391 + N-Acetyl-D-glucosamine (R07809, EC 3.2.1.52). Catalysed by hexosaminidase: M271_28635, M271_30095, M271_31135.
Alternative to steps 4-5: (Gal)1 (GlcNAc)2 (S)2 <=> (Gal)1 (GlcNAc)1 (S)1. G13073 + H2O <=> G01391 + N-Acetyl-D-glucosamine 6-sulfate (R07810, EC 3.2.1.52). Catalysed by hexosaminidase: M271_28635, M271_30095, M271_31135.

dTDP-L-Rha biosynthesis, Glc-1P => dTDP-L-Rha (module M00793, partly present)
(1) D-Glucose 1-phosphate <=> dTDP-glucose. dTTP + D-Glucose 1-phosphate <=> Diphosphate + dTDP-glucose (R02328, EC 2.7.7.24). Catalysed by glucose-1-phosphate thymidylyltransferase: M271_00395, M271_06510.
(2) dTDP-glucose <=> dTDP-4-oxo-6-deoxy-D-glucose. dTDP-glucose <=> dTDP-4-oxo-6-deoxy-D-glucose + H2O (R06513, EC 4.2.1.46). Catalysed by dTDP-glucose 4,6-dehydratase: M271_00390, M271_06505.
(3) dTDP-4-oxo-6-deoxy-D-glucose <=> dTDP-4-dehydro-beta-L-rhamnose (R06514, EC 5.1.3.13). Catalysed by dTDP-4-dehydrorhamnose 3,5-epimerase: M271_40935.
(4) dTDP-4-dehydro-beta-L-rhamnose <=> dTDP-L-rhamnose. Reaction R02777. No gene is listed for this step.

Hydroxyproline degradation, trans-4-hydroxy-L-proline => 2-oxoglutarate (module M00948, partly present)
(1) Hydroxyproline <=> cis-4-Hydroxy-D-proline. Reaction R03296. No gene is listed for this step.
(2) cis-4-Hydroxy-D-proline <=> 1-Pyrroline-4-hydroxy-2-carboxylate. cis-4-Hydroxy-D-proline + Acceptor <=> 1-Pyrroline-4-hydroxy-2-carboxylate + Reduced acceptor (R11428, EC 1.5.99.-). Catalysed by D-hydroxyproline dehydrogenase subunit beta: M271_24550.
(3) 1-Pyrroline-4-hydroxy-2-carboxylate <=> 2,5-Dioxopentanoate. 1-Pyrroline-4-hydroxy-2-carboxylate + H2O <=> 2,5-Dioxopentanoate + Ammonia (R02280, EC 3.5.4.22). Catalysed by 1-pyrroline-4-hydroxy-2-carboxylate deaminase: M271_24565.
(4) 2,5-Dioxopentanoate <=> 2-Oxoglutarate. 2,5-Dioxopentanoate + NADP+ + H2O <=> 2-Oxoglutarate + NADPH + H+ (R00264, EC 1.2.1.26, 1.2.1.3). Catalysed by aldehyde dehydrogenase (NAD+): M271_00610, M271_27025, M271_28960, M271_34055, M271_39495, M271_44465, M271_50195; 2,5-dioxopentanoate dehydrogenase: M271_39215.

Guanine ribonucleotide degradation, GMP => Urate (module M00959, partly present)
(1) GMP <=> Guanosine. GMP + H2O <=> Guanosine + Orthophosphate (R01227, EC 3.1.3.5). Catalysed by 5'-nucleotidase: M271_27320; 5'-nucleotidase: M271_30435.
(2) Guanosine <=> Guanine. Guanosine + Orthophosphate <=> Guanine + alpha-D-Ribose 1-phosphate (R02147, EC 2.4.2.1). Catalysed by purine-nucleoside phosphorylase: M271_28980; purine-nucleoside/S-methyl-5'-thioadenosine phosphorylase / adenosine deaminase: M271_35955.
(3) Guanine <=> Xanthine. Reaction R01676. No gene is listed for this step.
(4) Xanthine <=> Urate. Reaction R02103 (M271_04540, M271_05465, M271_38220, M271_47250, M271_47820, M271_04535, M271_05460, M271_38225, M271_47245, M271_47825, M271_02655, M271_04530, M271_05455, M271_38230), as in step 1 of module M00546.

Thiamine salvage pathway, HMP/HET => TMP (module M00899, partly present)
(1) 5-(2-Hydroxyethyl)-4-methylthiazole <=> 4-Methyl-5-(2-phosphooxyethyl)thiazole. Reaction R04448. No gene is listed for this step.
(2) New starting compound: 4-Amino-5-hydroxymethyl-2-methylpyrimidine <=> 4-Amino-2-methyl-5-(phosphooxymethyl)pyrimidine. ATP + 4-Amino-5-hydroxymethyl-2-methylpyrimidine <=> ADP + 4-Amino-2-methyl-5-(phosphooxymethyl)pyrimidine (R03471, EC 2.7.1.49). Catalysed by hydroxymethylpyrimidine/phosphomethylpyrimidine kinase: M271_15930.
(3) 4-Amino-2-methyl-5-(phosphooxymethyl)pyrimidine <=> 4-Amino-5-hydroxymethyl-2-methylpyrimidine diphosphate. Reaction R04509 (M271_15930), as in step 7 of module M00895.
(4) 4-Amino-5-hydroxymethyl-2-methylpyrimidine diphosphate + 4-Methyl-5-(2-phosphooxyethyl)thiazole <=> Thiamin monophosphate. 4-Amino-5-hydroxymethyl-2-methylpyrimidine diphosphate + 4-Methyl-5-(2-phosphooxyethyl)thiazole <=> Diphosphate + Thiamin monophosphate (R03223, EC 2.5.1.3). Catalysed by thiamine-phosphate pyrophosphorylase: M271_35835.

Polyamine biosynthesis, arginine => agmatine => putrescine => spermidine (module M00133, partly present)
(1) L-Arginine <=> Agmatine. L-Arginine <=> Agmatine + CO2 (R00566, EC 4.1.1.19). Catalysed by arginine decarboxylase: M271_45425; arginine decarboxylase: M271_47850.
(2) Agmatine <=> Putrescine. Reaction R01157. No gene is listed for this step.
(3) New starting compound: S-Adenosyl-L-methionine <=> S-Adenosylmethioninamine. Reaction R00178. No gene is listed for this step.
(4) S-Adenosylmethioninamine + Putrescine <=> Spermidine. S-Adenosylmethioninamine + Putrescine <=> 5'-Methylthioadenosine + Spermidine (R01920, EC 2.5.1.16). Catalysed by spermidine synthase: M271_23860.

GABA biosynthesis, eukaryotes, putrescine => GABA (module M00135, partly present)
(1) Putrescine <=> N-Acetylputrescine. Reaction R01156. No gene is listed for this step.
(2) N-Acetylputrescine <=> N4-Acetylaminobutanal. N-Acetylputrescine + H2O + Oxygen <=> N4-Acetylaminobutanal + Ammonia + Hydrogen peroxide (R04025, EC 1.4.3.4). Catalysed by monoamine oxidase: M271_42250, M271_50520.
(3) N4-Acetylaminobutanal <=> 4-Acetamidobutanoate. N4-Acetylaminobutanal + NAD+ + H2O <=> 4-Acetamidobutanoate + NADH + H+ (R05050, EC 1.2.1.3). Catalysed by aldehyde dehydrogenase (NAD+): M271_00610, M271_27025, M271_28960, M271_34055, M271_39495, M271_44465, M271_50195.
(4) 4-Acetamidobutanoate <=> 4-Aminobutanoate. Reaction R01987. No gene is listed for this step.

Dissimilatory nitrate reduction, nitrate => ammonia (module M00530, partly present)
(1) Nitrate <=> Nitrite. Nitrite + Acceptor + H2O <=> Nitrate + Reduced acceptor (R00798, EC 1.7.99.-). Catalysed by assimilatory nitrate reductase electron transfer subunit: M271_32980.
(2) Nitrite <=> Ammonia. Ammonia + 3 NAD+ + 2 H2O <=> Nitrite + 3 NADH + 3 H+ (R00787, EC 1.7.1.15). Catalysed by nitrite reductase (NADH) large subunit: M271_32975; nitrite reductase (NADH) small subunit: M271_32970.

Catechol ortho-cleavage, catechol => 3-oxoadipate (module M00568, partly present)
(1) Catechol <=> cis,cis-Muconate. Reaction R00817. No gene is listed for this step.
(2) cis,cis-Muconate <=> (S)-5-Oxo-2,5-dihydrofuran-2-acetate (R06989, EC 5.5.1.1). Catalysed by muconate cycloisomerase: M271_46885.
(3) (S)-5-Oxo-2,5-dihydrofuran-2-acetate <=> 2-Oxo-2,3-dihydrofuran-5-acetate. Reaction R06990. No gene is listed for this step.
(4) 2-Oxo-2,3-dihydrofuran-5-acetate <=> 3-Oxoadipate. 2-Oxo-2,3-dihydrofuran-5-acetate + H2O <=> 3-Oxoadipate (R02991, EC 3.1.1.24). Catalysed by 3-oxoadipate enol-lactonase: M271_40465; 3-oxoadipate enol-lactonase / 4-carboxymuconolactone decarboxylase: M271_13485, M271_32870.

dTDP-L-olivose biosynthesis (module M00801, partly present)
(1) dTDP-4-oxo-6-deoxy-D-glucose <=> dTDP-3,4-dioxo-2,6-dideoxy-D-glucose. dTDP-4-oxo-6-deoxy-D-glucose <=> dTDP-3,4-dioxo-2,6-dideoxy-D-glucose + H2O (R05518, EC 4.2.1.159). Catalysed by dTDP-4-dehydro-6-deoxy-alpha-D-glucopyranose 2,3-dehydratase: M271_00405, M271_06420.
(2) dTDP-3,4-dioxo-2,6-dideoxy-D-glucose <=> dTDP-4-oxo-2,6-dideoxy-D-glucose. dTDP-3,4-dioxo-2,6-dideoxy-D-glucose + NADPH + H+ <=> dTDP-4-oxo-2,6-dideoxy-D-glucose + NADP+ (R05526, EC 1.1.1.384). Catalysed by dTDP-3,4-didehydro-2,6-dideoxy-alpha-D-glucose 3-reductase: M271_00410.
(3) dTDP-4-oxo-2,6-dideoxy-D-glucose <=> dTDP-4-oxo-2,6-dideoxy-L-mannose. Reaction R08597. No gene is listed for this step.
(4) dTDP-4-oxo-2,6-dideoxy-L-mannose <=> dTDP-L-olivose. Reaction R06434. No gene is listed for this step.

Grixazone biosynthesis, aspartate 4-semialdehyde => grixazone B (module M00905, partly present)
(1) L-Aspartate 4-semialdehyde <=> 2-Amino-4,5-dihydroxy-6-oxo-7-(phosphooxy)heptanoate. 2-Amino-4,5-dihydroxy-6-oxo-7-(phosphooxy)heptanoate <=> Glycerone phosphate + L-Aspartate 4-semialdehyde (R10673, EC 4.1.2.56). Catalysed by 2-amino-4,5-dihydroxy-6-oxo-7-(phosphooxy)heptanoate synthase: M271_02970.
(2) 2-Amino-4,5-dihydroxy-6-oxo-7-(phosphooxy)heptanoate <=> 3-Amino-4-hydroxybenzoate. 2-Amino-4,5-dihydroxy-6-oxo-7-(phosphooxy)heptanoate <=> 3-Amino-4-hydroxybenzoate + Orthophosphate + 2 H2O (R10469, EC 4.1.99.20). Catalysed by 3-amino-4-hydroxybenzoic acid synthase: M271_02965.
(3) 3-Amino-4-hydroxybenzoate <=> Grixazone B. Reaction R10720. No gene is listed for this step.

Sulfoquinovose degradation, sulfoglycolytic Embden-Meyerhof pathway, beta-sulfoquinovose => (S)-DHPS (module M01049, partly present)
(1) 6-Sulfo-beta-D-quinovose <=> 6-Deoxy-6-sulfo-D-fructose. Reaction R10765. No gene is listed for this step.
(2) 6-Deoxy-6-sulfo-D-fructose <=> 6-Deoxy-6-sulfo-D-fructose 1-phosphate. ATP + 6-Deoxy-6-sulfo-D-fructose <=> ADP + 6-Deoxy-6-sulfo-D-fructose 1-phosphate (R10970, EC 2.7.1.184). Catalysed by sulfofructose kinase: M271_01755, M271_39165.
(3) 6-Deoxy-6-sulfo-D-fructose 1-phosphate <=> (2S)-3-Sulfolactaldehyde. 6-Deoxy-6-sulfo-D-fructose 1-phosphate <=> Glycerone phosphate + (2S)-3-Sulfolactaldehyde (R10760, EC 4.1.2.57). Catalysed by sulfofructosephosphate aldolase: M271_39160.
(4) (2S)-3-Sulfolactaldehyde <=> (2S)-2,3-Dihydroxypropane-1-sulfonate. Reaction R10719. No gene is listed for this step.

Zeaxanthin biosynthesis, lycopene => beta-carotene => zeaxanthin (module M01045, partly present)
(1) Lycopene <=> gamma-Carotene (R05341, EC 5.5.1.19). Catalysed by lycopene beta-cyclase: M271_50795.
(2) gamma-Carotene <=> beta-Carotene (R03824, EC 5.5.1.19). Catalysed by lycopene beta-cyclase: M271_50795.
(3) beta-Carotene => beta-Cryptoxanthin. Reaction R07558. No gene is listed for this step.
(4) beta-Cryptoxanthin => Zeaxanthin. Reaction R07559. No gene is listed for this step.

Further reactions
(25R)-3alpha,7alpha,12alpha-Trihydroxy-5beta-cholestan-26-oyl-CoA <=> (25S)-3alpha,7alpha,12alpha-Trihydroxy-5beta-cholestan-26-oyl-CoA (R08734, EC 5.1.99.4). Catalysed by alpha-methylacyl-CoA racemase: M271_11405, M271_49450, M271_50560.
(25R)-3alpha,7alpha-Dihydroxy-5beta-cholestanoyl-CoA <=> (25S)-3alpha,7alpha-Dihydroxy-5beta-cholestanoyl-CoA (R08739, EC 5.1.99.4). Catalysed by alpha-methylacyl-CoA racemase: M271_11405, M271_49450, M271_50560.
3-Oxopropanoate <=> 3-Hydroxypropanoate. 3-Hydroxypropanoate + NADP+ <=> 3-Oxopropanoate + NADPH + H+ (R09289, EC 1.1.1.-). Catalysed by 3-hydroxypropanoate dehydrogenase: M271_17470, M271_45435.
3-Hydroxypropionyl-CoA <=> Propenoyl-CoA. 3-Hydroxypropionyl-CoA <=> Propenoyl-CoA + H2O (R03045, EC 4.2.1.17). Catalysed by enoyl-CoA hydratase: M271_16510; 3-hydroxyacyl-CoA dehydrogenase / enoyl-CoA hydratase / 3-hydroxybutyryl-CoA epimerase: M271_11395.
Long-chain trans-2-enoyl-[acyl-carrier protein] => Long-chain acyl-[acyl-carrier protein]. Long-chain acyl-[acyl-carrier protein] + NAD+ <=> Long-chain trans-2-enoyl-[acyl-carrier protein] + NADH + H+ (R13261, EC 1.3.1.118). Catalysed by meromycolic acid enoyl-[acyl-carrier protein] reductase: M271_37235.
Very-long-chain trans-2-enoyl-[acyl-carrier protein] => Very-long-chain acyl-[acyl-carrier protein]. Very-long-chain acyl-[acyl-carrier protein] + NAD+ <=> Very-long-chain trans-2-enoyl-[acyl-carrier protein] + NADH + H+ (R13265, EC 1.3.1.118). Catalysed by meromycolic acid enoyl-[acyl-carrier protein] reductase: M271_37235.
Ultra-long-chain mono-unsaturated trans-2-enoyl-[acyl-carrier protein] <=> Ultra-long-chain mono-unsaturated acyl-[acyl-carrier protein]. Ultra-long-chain mono-unsaturated acyl-[acyl-carrier protein] + NAD+ <=> Ultra-long-chain mono-unsaturated trans-2-enoyl-[acyl-carrier protein] + NADH + H+ (R13269, EC 1.3.1.118). Catalysed by meromycolic acid enoyl-[acyl-carrier protein] reductase: M271_37235.
Ultra-long-chain di-unsaturated trans-2-enoyl-[acyl-carrier protein] <=> Ultra-long-chain di-unsaturated acyl-[acyl-carrier protein]. Ultra-long-chain di-unsaturated acyl-[acyl-carrier protein] + NAD+ <=> Ultra-long-chain di-unsaturated trans-2-enoyl-[acyl-carrier protein] + NADH + H+ (R13273, EC 1.3.1.118). Catalysed by meromycolic acid enoyl-[acyl-carrier protein] reductase: M271_37235.
3-Oxo-OPC8-CoA <=> OPC6-CoA. OPC6-CoA + Acetyl-CoA <=> CoA + 3-Oxo-OPC8-CoA (R07891, EC 2.3.1.16). Catalysed by acetyl-CoA acyltransferase: M271_06305, M271_08545, M271_34000, M271_44235, M271_00520, M271_00795, M271_14340, M271_49460, M271_50570.
3-Oxo-OPC6-CoA <=> OPC4-CoA. OPC4-CoA + Acetyl-CoA <=> CoA + 3-Oxo-OPC6-CoA (R07895, EC 2.3.1.16). Catalysed by acetyl-CoA acyltransferase: M271_06305, M271_08545, M271_34000, M271_44235, M271_00520, M271_00795, M271_14340, M271_49460, M271_50570.
3-Oxo-OPC4-CoA <=> (+)-7-Isojasmonic acid CoA. (+)-7-Isojasmonic acid CoA + Acetyl-CoA <=> CoA + 3-Oxo-OPC4-CoA (R07899, EC 2.3.1.16). Catalysed by acetyl-CoA acyltransferase: M271_06305, M271_08545, M271_34000, M271_44235, M271_00520, M271_00795, M271_14340, M271_49460, M271_50570.
Crotonoyl-CoA <=> (2S)-Ethylmalonyl-CoA. (2S)-Ethylmalonyl-CoA + NADP+ <=> Crotonoyl-CoA + CO2 + NADPH + H+ (R09291, EC 1.3.1.85). Catalysed by crotonyl-CoA carboxylase/reductase: M271_43880.
(2S)-Ethylmalonyl-CoA <=> (2R)-Ethylmalonyl-CoA (R09979, EC 5.1.99.1). Catalysed by methylmalonyl-CoA/ethylmalonyl-CoA epimerase: M271_16965.
(2R)-Ethylmalonyl-CoA <=> (2S)-Methylsuccinyl-CoA (R09292, EC 5.4.99.63). Catalysed by ethylmalonyl-CoA mutase: M271_13260.
2-Oxoglutarate <=> L-Glutamate. L-Glutamate + NADP+ + H2O <=> 2-Oxoglutarate + Ammonia + NADPH + H+ (R00248, EC 1.4.1.13, 1.4.1.3, 1.4.1.4). Catalysed by glutamate dehydrogenase (NAD(P)+): M271_03410; glutamate dehydrogenase (NADP+): M271_26120, M271_49045; glutamate synthase (NADPH) large chain: M271_36255; glutamate synthase (NADPH) small chain: gltD (M271_04995), gltD (M271_36260).
D-Erythrose 4-phosphate + Glycerone phosphate <=> Sedoheptulose 1,7-bisphosphate. Sedoheptulose 1,7-bisphosphate <=> Glycerone phosphate + D-Erythrose 4-phosphate (R01829, EC 4.1.2.13). Catalysed by fructose-bisphosphate aldolase, class II: M271_06170, M271_23840.
5'-Methylthioadenosine <=> 5-Methylthio-D-ribose. 5'-Methylthioadenosine + H2O <=> Adenine + 5-Methylthio-D-ribose (R01401, EC 3.2.2.9). Catalysed by adenosylhomocysteine nucleosidase: M271_12470.
5'-Methylthioadenosine <=> S-Methyl-5-thio-D-ribose 1-phosphate. 5'-Methylthioadenosine + Orthophosphate <=> Adenine + S-Methyl-5-thio-D-ribose 1-phosphate (R01402, EC 2.4.2.28). Catalysed by 5'-methylthioadenosine phosphorylase: M271_19965; purine-nucleoside/S-methyl-5'-thioadenosine phosphorylase / adenosine deaminase: M271_35955.
S-Methyl-5-thio-D-ribose 1-phosphate <=> S-Methyl-5-thio-D-ribulose 1-phosphate (R04420, EC 5.3.1.23). Catalysed by methylthioribose-1-phosphate isomerase: M271_29565.
trans-Anhydromevalonate 5-phosphate <=> Isopentenyl phosphate. trans-Anhydromevalonate 5-phosphate <=> Isopentenyl phosphate + CO2 (R12895, EC 4.1.1.126). Catalysed by flavin prenyltransferase: M271_22275, M271_47640.
Chorismate <=> 2-Amino-2-deoxyisochorismate. 2-Amino-2-deoxyisochorismate + L-Glutamate <=> Chorismate + L-Glutamine (R08956, EC 2.6.1.86). Catalysed by 2-amino-4-deoxychorismate synthase: M271_35750.
5-Methylphenazine-1-carboxylate <=> Pyocyanine. 5-Methylphenazine-1-carboxylate + NADH + Oxygen <=> Pyocyanine + NAD+ + CO2 + H2O (R11346, EC 1.14.13.218). Catalysed by 5-methylphenazine-1-carboxylate 1-monooxygenase: M271_47475.
Dolichyl phosphate D-mannose + [Protein]-L-serine <=> (Man)1 (Ser/Thr)1. Dolichyl phosphate D-mannose + [Protein]-L-serine <=> Dolichyl phosphate + G13027 (R07620, EC 2.4.1.109). Catalysed by dolichyl-phosphate-mannose-protein mannosyltransferase: M271_19765.
Chorismate <=> Isochorismate (R01717, EC 5.4.4.2). Catalysed by isochorismate synthase: M271_03660.
Isochorismate <=> 2-Succinyl-5-enolpyruvyl-6-hydroxy-3-cyclohexene-1-carboxylate. Isochorismate + 2-Oxoglutarate <=> 2-Succinyl-5-enolpyruvyl-6-hydroxy-3-cyclohexene-1-carboxylate + CO2 (R08165, EC 2.2.1.9). Catalysed by 2-succinyl-5-enolpyruvyl-6-hydroxy-3-cyclohexene-1-carboxylate synthase: M271_03650.
(1R,6R)-6-Hydroxy-2-succinylcyclohexa-2,4-diene-1-carboxylate <=> 2-Succinylbenzoate. 2-Succinylbenzoate + H2O <=> (1R,6R)-6-Hydroxy-2-succinylcyclohexa-2,4-diene-1-carboxylate (R04031, EC 4.2.1.113). Catalysed by o-succinylbenzoate synthase: M271_03635, M271_46760.
D-Glycerate <=> 2-Phospho-D-glycerate. D-Glycerate + ATP <=> 2-Phospho-D-glycerate + ADP (R08572, EC 2.7.1.165). Catalysed by glycerate 2-kinase: M271_01795, M271_13290.
Pretetramid <=> 6-Methylpretetramide. S-Adenosyl-L-methionine + Pretetramid <=> S-Adenosyl-L-homocysteine + 6-Methylpretetramide (R09189, EC 2.1.1.-). Catalysed by C-methyltransferase: M271_12995.
6-Methylpretetramide <=> 4-Hydroxy-6-methylpretetramide. 6-Methylpretetramide + NADPH + Oxygen + H+ <=> 4-Hydroxy-6-methylpretetramide + NADP+ + H2O (R05463, EC 1.14.13.232). Catalysed by 6-methylpretetramide 4-monooxygenase: M271_30845.
2-Phosphoglycolate <=> Glycolate. 2-Phosphoglycolate + H2O <=> Glycolate + Orthophosphate (R01334, EC 3.1.3.18). Catalysed by phosphoglycolate phosphatase: M271_27980, M271_42560.
Glycolate + Oxygen <=> Glyoxylate + Hydrogen peroxide (R00475, EC 1.1.3.15). Catalysed by glycolate dehydrogenase FAD-linked subunit: M271_00915, M271_30220, M271_45115.
D-Ribulose 1-phosphate <=> Glycerone phosphate. D-Ribulose 1-phosphate <=> Glycerone phosphate + Glycolaldehyde (R12696, EC 4.1.2.17). Catalysed by L-fuculose-phosphate aldolase: M271_37015.
Demethylmenaquinol <=> Menaquinol. Demethylmenaquinol + S-Adenosyl-L-methionine <=> Menaquinol + S-Adenosyl-L-homocysteine (R09736, EC 2.1.1.163). Catalysed by demethylmenaquinone methyltransferase / 2-methoxy-6-polyprenyl-1,4-benzoquinol methylase: M271_22145.
UDP-glucose <=> UDP-glucuronate. UDP-glucose + H2O + 2 NAD+ <=> UDP-glucuronate + 2 NADH + 2 H+ (R00286, EC 1.1.1.22). Catalysed by UDPglucose 6-dehydrogenase: M271_29415, M271_44880.
Xylitol <=> D-Xylulose. Xylitol + NAD+ <=> D-Xylulose + NADH + H+ (R01896, EC 1.1.1.14). Catalysed by L-iditol 2-dehydrogenase: M271_05315, M271_30595, M271_42425, M271_42430.
D-Xylulose <=> D-Xylulose 5-phosphate. ATP + D-Xylulose <=> ADP + D-Xylulose 5-phosphate (R01639, EC 2.7.1.17). Catalysed by xylulokinase: M271_04905, M271_08640, M271_33085, M271_42330.
4-Methylbenzyl alcohol <=> p-Tolualdehyde. 4-Methylbenzyl alcohol + NAD+ <=> p-Tolualdehyde + NADH + H+ (R05282, EC 1.1.1.90). Catalysed by aryl-alcohol dehydrogenase: M271_02160.
2-Methylbenzyl alcohol <=> 2-Methylbenzaldehyde. 2-Methylbenzyl alcohol + NAD+ <=> 2-Methylbenzaldehyde + NADH + H+ (R05348, EC 1.1.1.90). Catalysed by aryl-alcohol dehydrogenase: M271_02160.
3-Methylbenzyl alcohol <=> 3-Methylbenzaldehyde. 3-Methylbenzyl alcohol + NAD+ <=> 3-Methylbenzaldehyde + NADH + H+ (R05347, EC 1.1.1.90). Catalysed by aryl-alcohol dehydrogenase: M271_02160.
(GlcA)1 (GlcNAc)1 (S)1 <=> (GlcA)1 (GlcNAc)1. G09660 + H2O <=> G02632 + Sulfate (R07819, EC 3.1.6.14). Catalysed by N-acetylglucosamine-6-sulfatase: M271_42700.
Tetracycline <=> Chlortetracycline. Tetracycline + FADH2 + Cl- + Oxygen + H+ <=> Chlortetracycline + FAD + 2 H2O (R11478, EC 1.14.19.49). Catalysed by tetracycline 7-halogenase / FADH2 O2-dependent halogenase: M271_09845.
(Z)-But-2-ene-1,2,3-tricarboxylate <=> (2S,3R)-3-Hydroxybutane-1,2,3-tricarboxylate. (2S,3R)-3-Hydroxybutane-1,2,3-tricarboxylate <=> (Z)-But-2-ene-1,2,3-tricarboxylate + H2O (R04425, EC 4.2.1.99). Catalysed by aconitate hydratase A / 2-methylisocitrate dehydratase: M271_14435, M271_42670.
L-Galactose <=> L-Galactono-1,4-lactone. L-Galactose + NAD+ <=> L-Galactono-1,4-lactone + NADH + H+ (R07675, EC 1.1.1.122). Catalysed by D-threo-aldose 1-dehydrogenase: M271_38425, M271_42260.
Isopenicillin N <=> Penicillin N (R04147, EC 5.1.1.17). Catalysed by isopenicillin-N epimerase: M271_39675.
Oxaloacetate <=> L-Aspartate. L-Aspartate + 2-Oxoglutarate <=> Oxaloacetate + L-Glutamate (R00355, EC 2.6.1.1). Catalysed by aspartate aminotransferase: M271_21730.
Pyruvate <=> L-Alanine. L-Alanine + 2-Oxoglutarate <=> Pyruvate + L-Glutamate (R00258, EC 2.6.1.2). Catalysed by alanine-synthesizing transaminase: M271_19075.
5,10-Methylenetetrahydromethanopterin <=> 5-Methyl-5,6,7,8-tetrahydromethanopterin. 5,10-Methylenetetrahydromethanopterin + Reduced coenzyme F420 <=> 5-Methyl-5,6,7,8-tetrahydromethanopterin + Coenzyme F420 (R04464, EC 1.5.98.2). Catalysed by 5,10-methylenetetrahydromethanopterin reductase: M271_09195.
Glycine <=> 5-Aminolevulinate. Succinyl-CoA + Glycine <=> 5-Aminolevulinate + CoA + CO2 (R00830, EC 2.3.1.37). Catalysed by 5-aminolevulinate synthase: M271_46340.
N-Acetyl-L-citrulline <=> L-Citrulline. N-Acetyl-L-citrulline + H2O <=> Acetate + L-Citrulline (R09107, EC 3.5.1.16). Catalysed by acetylornithine deacetylase: M271_01480, M271_44010.
